Reactions with no subsystem in Gardnerella pickettii JCP7719
Subsystem of 1261061.4 (emmamglass/bacterialvaginosis_interactions), a genome-scale metabolic model of Gardnerella pickettii JCP7719. It holds 92 reactions and 42 genes.
The model names genes by KEGG entries, such as gvh:HMPREF9231_1173. These are probably homologs, not this organism's own genes.

reaction | equation | compartment | EC | gene rule | PMID
rxn03378_c: Se-Adenosylselenohomocysteine hydrolase | Se-Adenosylselenohomocysteine + H2O ⇌ Selenohomocysteine + Adenosine | cytosol | 3.3.1.1 | gvh:HMPREF9231_1173 | -
rxn32605_c: dTDPglucose 4-epimerase | dTDPglucose ⇌ dTDP-galactose | cytosol | 5.1.3.2 | con:TQ29_09885 or gva:HMPREF0424_1119 | -
rxn16221_c: CTP:tRNA cytidylyltransferase | CTP + tRNA with a 3' cytidine ⇌ tRNA with a 3' CC + PPi + H+ | cytosol | 2.7.7.72 | scd:Spica_1403 | -
rxn16223_c: ATP:tRNA adenylyltransferase | tRNA with a 3' CC + ATP ⇌ tRNA with a 3' CCA end + PPi + H+ | cytosol | 2.7.7.72 | scd:Spica_1403 | -
rxn26310_c: Pled | 2 GTP ⇌ cdiGMP + 2 PPi + 2 H+ | cytosol | 2.7.7.65 | cap:CLDAP_13880 or dto:TOL2_C38020 or mbu:Mbur_1899 or bmx:BMS_2753 or pcay:FRD00_28285 | -
rxn06485_c: tRNA-guanine:queuine tRNA-ribosyltransferase | Base Q + tRNA guanine ⇌ tRNA queuine + Guanine | cytosol | 2.4.2.29 | gvh:HMPREF9231_0066 | -
rxn06522_c: Monocarboxylic acid amide amidohydrolase | Monocarboxylic acid amide + H2O ⇌ Carboxylic acid + NH3 | cytosol | 3.5.1.4 | vei:Veis_0353 or lagg:B0E33_10030 | -
rxn03372_c: ATP:adenylylsulfate 3'-phosphotransferase | Adenylylselenate + ATP ⇌ 3'-Phosphoadenylylselenate + ADP + H+ | cytosol | 2.7.1.25 | abq:ABAZ39_06030 or gak:X907_0578 or rpe:RPE_1761 or azt:TSH58p_03810 | -
rxn11637_c: rxn11637 | NADPH + 3'-Phosphoadenylylselenate ⇌ NADP + Adenosine 3-5-bisphosphate + H+ + Selenite | cytosol | - | - | -
rxn32810_c: 3'(2'),5'-BISPHOSPHATE-NUCLEOTIDASE-RXN | Adenosine 3-5-bisphosphate + H2O → Phosphate + AMP | cytosol | 3.1.3.7 | dal:Dalk_2742 or gvg:HMPREF0421_20492 or kst:KSMBR1_2007 | -
rxn06418_c: Hydrogen selenide:NADP+ oxidoreductase | 3 H2O + 3 NADPH + Selenide ⇌ 3 NADP + 10 H+ + Selenite | cytosol | 1.8.1.2 | - | -
rxn11987_c: Hydrogen-sulfide:ferredoxin oxidoreductase | 3 H2O + Selenide + 6 Oxidizedferredoxin ⇌ 7 H+ + Selenite + 6 Reducedferredoxin | cytosol | 1.8.7.1 | - | -
rxn02875_c: N-Acetylmuramoyl-Ala amidohydrolase | N-Acetylmuramoyl-Ala + H2O ⇌ N-Acetyl-D-muramoate + L-Alanine | cytosol | 3.5.1.28 | lbh:Lbuc_2119 or aur:HMPREF9243_1865 or cth:Cthe_0605 or aft:BBF96_05200 or capr:EQM14_14695 | -
rxn30240_c: aminopeptidase (ala-leu) | L-ala-L-leu + H2O ⇌ L-Alanine + L-Leucine | cytosol | - | - | -
protein_rxn: Protein biosynthesis | 0.05 L-Histidine + 0.05 L-Tryptophan + 0.5 L-Alanine + 0.25 L-Arginine + 0.5 L-Asparagine + 0.5 L-Aspartate + 0.05 L-Cysteine + 0.25 L-Glutamine + 0.5 L-Glutamate + 0.5 Glycine + 0.5 L-Isoleucine + 0.5 L-Leucine + 0.5 L-Lysine + 0.25 L-Methionine + 0.5 L-Phenylalanine + 0.25 L-Proline + 0.5 L-Serine + 0.5 L-Threonine + 0.25 L-Tyrosine + 0.5 L-Valine + H2O + 20 ATP → Protein biosynthesis + 20 ADP + 20 Phosphate | cytosol | - | - | -
biomass_GmPos: Biomass Reaction | 0.4 Protein biosynthesis + 0.15 RNA transcription + 0.05 DNA replication + 0.05 Lipid + 0.2 Cell Wall polymer + 0.2 Cofactor Pool + 20 H2O + 20 ATP → Biomass + 20 ADP + 20 Phosphate | cytosol | - | - | -
rxn30247_c: aminopeptidase (met-ala) | L-met-L-ala + H2O ⇌ L-Alanine + L-Methionine | cytosol | - | - | -
rxn30241_c: aminopeptidase (ala-gln) | L-ala-L-gln + H2O ⇌ L-Alanine + L-Glutamine | cytosol | - | - | -
rxn30239_c: aminopeptidase (ala-his) | L-ala-L-his + H2O ⇌ L-Alanine + L-Histidine | cytosol | - | - | -
rxn11258_c: para-aminobenzoate synthetase component II | L-Glutamine + Chorismate → ABEE + Pyruvate + L-Glutamate + H+ | cytosol | - | - | -
rxn34626_c: (S)-2-Acetolactate pyruvate-lyase (carboxylating) | 2-Hydroxyethyl-ThPP + Pyruvate ⇌ (2S)-2-hydroxy-2-methyl-3-oxobutanoate + TPP | cytosol | 2.2.1.6 | gvg:HMPREF0421_20896 | -
rxn31792_c: (S)-2-Aceto-2-hydroxybutanoate pyruvate-lyase (carboxylating) | 2-Oxobutyrate + 2-Hydroxyethyl-ThPP ⇌ 2-Aceto-2-hydroxybutanoate + TPP | cytosol | 2.2.1.6 | gvg:HMPREF0421_20896 | -
rxn33391_c: 2-Acetolactate pyruvate-lyase (carboxylating) | Pyruvate + 2-Hydroxyethyl-ThPP ⇌ TPP + ALCTT | cytosol | 2.2.1.6 | gvg:HMPREF0421_20896 | -
rxn10878_c: Pyruvate Oxidase (2) | H2O + 1.5 O2 + Phosphate + Pyruvate + H+ ⇌ CO2 + 2 H2O2 + Acetylphosphate | cytosol | - | - | -
rxn11676_c: Acetyl-Phosphate Ammonia:Thioredoxin Disulfide Oxidoreductase(Glycine-Forming) | H2O + NH3 + Acetylphosphate + trdox ⇌ Phosphate + Glycine + H+ + trdrd | cytosol | 1.21.4.2 | - | -
rxn13847_c: Threonine dehydrogenase | Acetyl-CoA + Glycine + H2 → CoA + L-Threonine | cytosol | - | - | -
rxn33241_c: O3-Acetyl-L-serine acetate-lyase (adding hydrogen sulfide) | H2S2O3 + O-Acetyl-L-serine + trdrd ⇌ L-Cysteine + Acetate + H+ + Sulfite + trdox | cytosol | 2.5.1.47, 2.5.1.49 | gva:HMPREF0424_0549 or pfla:Pflav_073950 | -
rxn31408_c: Hydrogen Sulfide Nadp Oxidoreductase | 3 H2O + NADP + H2S ⇌ NADPH + 5 H+ + Sulfite | cytosol | - | - | -
rxn05256_c: Amp,Sulfite:Thioredoxin-Disulfide Oxidoreductase(Adenosine-5'-Phosphosulfate-Forming) | APS + trdrd ⇌ AMP + H+ + Sulfite + trdox | cytosol | 1.8.4.10 | - | -
rxn10089_c: biotin synthase (ala-L producing) | L-Cysteine + Dethiobiotin → L-Alanine + 2 H+ + BIOT | cytosol | - | - | -
cofactor_rxn: Cofactor Pool | 0.005 Mn2+ + 0.005 Ca2+ + 0.005 Fe2+ + 0.005 BIOT + 0.005 PAN + 0.005 Pyridoxol + 0.005 Folate + 0.005 Nicotinamide + 0.005 ABEE + 0.005 Riboflavin + 0.005 Thiamin + 0.005 Co2+ + 0.005 Mg + 0.005 Na+ + 0.005 K+ + 0.005 Cl- + 0.005 Acetyl-CoA + 0.0005 CoA + 0.0005 FAD + 0.005 NAD + 0.005 NADH + 0.005 NADP + 0.005 NADPH + 0.005 ATP + 0.005 ADP + 0.5 Phosphate + 0.005 PPi + 0.005 GTP + 0.005 GDP → Cofactor Pool | cytosol | - | - | -
rxn30091_c: Ornithine Aminotransferase | 2-Oxoglutarate + 2,5-Diaminopentanoate ⇌ L-Glutamate + L-Glutamate5-semialdehyde | cytosol | - | - | -
rxn31394_c: Udp Glucose Nad 6 Oxidoreductase | H2O + NAD + UDP-glucose → UDPglucuronate + NADH + 4 H+ | cytosol | - | sst:SSUST3_0748 | -
rxn21936_c: Os03g0599800 protein | UDP-L-arabinofuranose ⇌ UDP-L-arabinose | cytosol | 5.4.99.30 | clz:BIU88_00895 or gvg:HMPREF0421_20414 | -
rxn15882_c: ATP:N-acetyl-D-glucosamine 1-phosphotransferase | ATP + N-Acetyl-beta-D-glucosamine ⇌ 2-acetamido-2-deoxy-1-O-phosphonato-alpha-D-glucopyranose + ADP + H+ | cytosol | 2.7.1.162 | cgrn:4412665_01849 or mro:MROS_1678 | -
rxn32425_c: Cyanoglycoside glucohydrolase | Cyanoglycoside + H2O ⇌ Cyanohydrin + D-Glucose | cytosol | 3.2.1.21 | now:GBF35_11770 | -
rxn29965_c: B-Galactosidase | D-Glucose + Galactose → LACT + H2O | cytosol | 3.2.1.108, 3.2.1.23 | lrs:PX52LOC_03356 | -
rxn34708_c: biotin carboxylase | Holo-[carboxylase] + ATP + H2CO3 ⇌ Carboxybiotin-carboxyl-carrier protein + ADP + Phosphate + H+ | cytosol | 6.3.4.14 | gvg:HMPREF0421_21230 | -
rxn33497_c: Fructokinase | ATP + D-Fructose ⇌ ADP + H+ + D-fructose-6-phosphate | cytosol | 2.7.1.1, 2.7.1.4 | gvh:HMPREF9231_0350 | -
rxn35355_c: Glucose 6-Phosphate Dehydrogenase (G6P-A) | NADP + 6-O-phosphonato-alpha-D-glucopyranose ⇌ NADPH + H+ + 6-phospho-D-glucono-1-5-lactone | cytosol | 1.1.1.49 | gvg:HMPREF0421_21326 | -
rxn03264_c: Atp:L-Selenomethione S-Adenosyltransferase | H2O + ATP + Selenomethionine ⇌ Se-Adenosylselenomethionine + Phosphate + PPi + H+ | cytosol | 2.5.1.6 | geq:CG018_04705 or gvh:HMPREF9231_0802 | -
rxn31476_c: R05617_c | 14 Farnesylfarnesylgeraniol + 37 1-4-Dihydroxy-2-naphthoate ⇌ 47 2dmmq7 + 27 CO2 + 14 PPi + 135 H+ | cytosol | - | gvh:HMPREF9231_0993 | -
rxn31228_c: Alpha-Amylase, Amy3, Putative / 1,4-Alpha-D-Glucan Glucanohydrolase, Putative | Starch ⇌ Dextrin | cytosol | 3.2.1.1 | gvg:HMPREF0421_20579 or gvg:HMPREF0421_20243 | -
rxn12854_c: 5',5'''-P-1,P-4-tetraphosphate phosphorylase | ADP + GTP + H+ ⇌ H2O + Phosphate + AppppA | cytosol | - | - | -
rxn23024_c: Pyridoxal 5'-Phosphate Synthase (Glutamine Hydrolyzing) | NH3 + ribose-5-phosphate + Glyceraldehyde3-phosphate → Pyridoxal phosphate + 4 H2O + Phosphate + H+ | cytosol | 4.3.3.6 | - | -
rxn10202_c: Glycerol-3-Phosphate: Acyl-Coa Acyltransferase (16:0) | H+ + Glycerol-3-phosphate + Palmitoyl-CoA ⇌ 1-hexadecanoyl-sn-glycerol 3-phosphate + CoA | cytosol | 2.3.1.15 | - | -
rxn10211_c: palmitoyl-1-acylglycerol-3-phosphate O-acyltransferase | Palmitoyl-CoA + 1-hexadecanoyl-sn-glycerol 3-phosphate ⇌ CoA + 1,2-dihexadecanoyl-sn-glycerol 3-phosphate | cytosol | 2.3.1.51 | - | -
rxn08202_c: CDP-Diacylglycerol pyrophostatase (n-C16:0) | CDP-1,2-dihexadecanoylglycerol + H2O ⇌ 1,2-dihexadecanoyl-sn-glycerol 3-phosphate + CMP + H+ | cytosol | 3.6.1.26 | - | -
rxn34879_c: diacylglycerol kinase (n-C16:0) | 1,2-Diacyl-sn-glycerol dihexadecanoyl + ATP ⇌ ADP + 1,2-dihexadecanoyl-sn-glycerol 3-phosphate | cytosol | 2.7.1.107 | - | -
rxn09360_c: UDP-N-acetylmuramate:L-alanyl-gamma-D-glutamyl-meso-diaminopimelate-D-alanine ligase | L-alanine-D-glutamate-meso-2,6-diaminoheptanedioate-D-alanine + ATP + UDP-MurNAc ⇌ ADP + Phosphate + H+ + UDP-N-acetylmuramoyl-L-alanyl-D-gamma-glutamyl-meso-2,6-diaminopimelate-D-alanine | cytosol | - | - | -
rxn09359_c: UDP-N-acetylmuramoyl-L-alanyl-D-gamma-glutamyl-meso-2,6-diaminopimelate-D-alanine L,D-carboxypeptidase | UDP-N-acetylmuramoyl-L-alanyl-D-gamma-glutamyl-meso-2,6-diaminopimelate-D-alanine + H2O ⇌ D-Alanine + UDP-N-acetylmuramoyl-L-alanyl-D-gamma-glutamyl-meso-2-6-diaminopimelate | cytosol | - | - | -
rxn09532_c: acyl carrier protein synthase, mitochondrial | H2O + CoA → Adenosine 3-5-bisphosphate + 2 H+ + Phosphopantetheine | cytosol | - | - | -
rxn39069_c: Decaprenyl diphosphate synthase | 7 Isopentenyldiphosphate + Farnesyldiphosphate ⇌ (E,E,E,E,E,E,E,Z,Z) Decaprenyl diphosphate + 7 PPi + 7 H+ | cytosol | - | - | -
rxn30323_c: undecaprenyl-diphosphate synthase | (E,E,E,E,E,E,E,Z,Z) Decaprenyl diphosphate + Isopentenyldiphosphate ⇌ PPi + H+ + Bactoprenyl diphosphate | cytosol | - | - | -
rxn08200_c: CDP-Diacylglycerol pyrophostatase (n-C14:0) | CDP-1,2-ditetradecanoylglycerol + H2O ⇌ 1,2-ditetradecanoyl-sn-glycerol 3-phosphate + CMP + H+ | cytosol | 3.6.1.26 | - | -
rxn08084_c: 1-tetradecanoyl-sn-glycerol 3-phosphate O-acyltransferase (n-C14:0) | 1-tetradecanoyl-sn-glycerol 3-phosphate + H+ + Myristoyl-ACP ⇌ 1,2-ditetradecanoyl-sn-glycerol 3-phosphate + ACP | cytosol | 2.3.1.51 | - | -
rxn08547_c: glycerol-3-phosphate acyltransferase (C14:0) | Glycerol-3-phosphate + Myristoyl-ACP ⇌ ACP + 1-tetradecanoyl-sn-glycerol 3-phosphate | cytosol | 2.3.1.15 | - | -
rxn08295_c: diacylglycerol kinase (n-C14:0) | ATP + 1,2-Diacyl-sn-glycerol ditetradecanoyl ⇌ ADP + 1,2-ditetradecanoyl-sn-glycerol 3-phosphate | cytosol | 2.7.1.107 | - | -
rxn09111_c: Phosphatidylglycerol synthase (n-C16:0) | Glycerol-3-phosphate + CDP-1,2-dihexadecanoylglycerol ⇌ CMP + Phosphatidylglycerophosphate dihexadecanoyl | cytosol | 2.7.8.5 | - | -
lipid_rxn: Lipid composition | 0.005 Phosphatidylglycerophosphate ditetradecanoyl + 0.005 Phosphatidylglycerophosphate dihexadecanoyl + 0.005 Phosphatidylglycerol dioctadecanoyl + 0.005 Diglucosyl-1,2 dipalmitoylglycerol + 0.005 Diglucosyl-1,2 dimyristoylglycerol + 0.005 Monoglucosyl-1,2 dipalmitoylglycerol + 0.005 Monoglucosyl-1,2 dimyristoylglycerol → Lipid | cytosol | - | - | -
rxn01346_c: CTP:Sedoheptulose 7-phosphate 1-phosphotransferase | CTP + Sedoheptulose7-phosphate ⇌ H+ + CDP + Sedoheptulose 1,7-bisphosphate | cytosol | 2.7.1.11 | - | -
rxn30043_c: ornithine carbamoyltransferase | 2,5-Diaminopentanoate + Carbamoylphosphate → Phosphate + H+ + Citrulline | cytosol | 2.1.3.3 | - | -
rxn18910_c: Sodium Pump | H2O [extracellular] + ATP [cytosol] + 2 K+ [extracellular] + 3 Na+ [extracellular] ⇌ 2 K+ [cytosol] + ADP [cytosol] + Phosphate [cytosol] + H+ [cytosol] + 3 Na+ [cytosol] | several | 3.6.3.9, 7.2.2.l | - | -
teichoicacid_rxn: Teichoic acid biosynthesis | N-Acetyl-beta-D-mannosaminyl-1,4-N-acetyl-D- glucosaminyldiphosphoundecaprenol + CDPglycerol → Teichoic acid + CMP | cytosol | - | - | -
GmPos_cellwall: Gram positive cell wall biosynthesis | 1.5 generic peptidoglycan (mass) + 0.05 Teichoic acid → Cell Wall polymer | cytosol | - | - | -
rxn31437_c: Nicotinate Nucleotide Pyrophosphate Phosphoribosyltransferase Carboxylating | 3 Quinolinate + H+ + 5 PRPP → 6 PPi + 13 CO + 3 Nicotinate ribonucleotide | cytosol | - | - | -
rxn14246_c: L-homocysteine hydrogen-sulfide-lyase | Homocysteine ⇌ 2-Aminobut-2-enoate + H+ + H2S | cytosol | 4.4.1.2 | - | -
rxn09446_c: fatty-acid--CoA ligase (n-C24:0), peroxisomal | tetracosanoate + ATP + CoA → Lignoceroyl-CoA + PPi + AMP + H+ | cytosol | - | - | -
rxn09463_c: fatty acid oxidation (tetradecansoyl-CoA), peroxisomal | Lignoceroyl-CoA + 3 H2O + 3 NAD + 3 O2 + 3 CoA ⇌ 3 NADH + 3 Acetyl-CoA + 3 H2O2 + 3 H+ + strcoa | cytosol | - | - | -
rxn09471_c: Fatty acid oxidation (double bond on odd num. carbon), peroxisomal | Tetradecenoyl-CoA + 6 H2O + 6 NAD + 5 O2 + 6 CoA ⇌ 6 NADH + 7 Acetyl-CoA + 5 H2O2 + 7 H+ | cytosol | - | - | -
rxn10213_c: stearoyl-1-acylglycerol-3-phosphate O-acyltransferase | strcoa + 1-octadecanoyl-sn-glycerol 3-phosphate + H+ ⇌ CoA + 1,2-dioctadecanoyl-sn-glycerol 3-phosphate | cytosol | 2.3.1.51 | - | -
rxn08224_c: cardiolipin hydrolase (periplasm, n-C18:0) | cardiolipin tetraoctadecanoyl + H2O ⇌ 1,2-dioctadecanoyl-sn-glycerol 3-phosphate + Phosphatidylglycerol dioctadecanoyl | cytosol | - | - | -
rxn08231_c: cardiolipin synthase (periplasmic, n-C18:0) | 2 Phosphatidylglycerol dioctadecanoyl ⇌ Glycerol + cardiolipin tetraoctadecanoyl | cytosol | - | - | -
rxn10281_c: myristoyl-UDP-glucosyltransferase (monoglucosyl) | 1,2-Diacyl-sn-glycerol ditetradecanoyl + UDP-glucose ⇌ UDP + Monoglucosyl-1,2 dimyristoylglycerol | cytosol | - | - | -
rxn10272_c: myristoyl-UDP-glucosyltransferase (diglucosyl) | Monoglucosyl-1,2 dimyristoylglycerol + UDP-glucose ⇌ Diglucosyl-1,2 dimyristoylglycerol + UDP | cytosol | - | - | -
rxn41598_c | 40 H2O + 40 ATP + N2 + 12 Reduced-ferredoxins ⇌ 40 ADP + 40 Phosphate + 2 NH3 + 26 H+ + 3 H2 + 12 Oxidized-ferredoxins | cytosol | 1.18.6.2 | - | -
rxn10280_c: palmitoyl-UDP-glucosyltransferase (monoglucosyl) | UDP-glucose + 1,2-Diacyl-sn-glycerol dihexadecanoyl ⇌ UDP + Monoglucosyl-1,2 dipalmitoylglycerol | cytosol | - | - | -
rxn10271_c: palmitoyl-UDP-glucosyltransferase (diglucosyl) | Monoglucosyl-1,2 dipalmitoylglycerol + UDP-glucose ⇌ Diglucosyl-1,2 dipalmitoylglycerol + UDP | cytosol | - | - | -
rxn08133_c: aminopeptidase (pro-gly) | L-Prolinylglycine + H2O → Glycine + 2 H+ + L-Proline | cytosol | 3.4.11.2 | - | -
rxn09109_c: Phosphatidylglycerol synthase (n-C14:0) | Glycerol-3-phosphate + CDP-1,2-ditetradecanoylglycerol ⇌ CMP + Phosphatidylglycerophosphate ditetradecanoyl | cytosol | 2.7.8.5 | - | -
rxn13893_c: protoporphyrinogen oxidase anaerobic | ProtoporphyrinogenIX ⇌ 6 H+ + Protoporphyrin | cytosol | - | - | -
rxn28460_c: Protoporphyrinogen oxidase | 3 O2 + 6 H+ + ProtoporphyrinogenIX ⇌ 6 H2O + Protoporphyrin | cytosol | 1.3.3.4 | - | -
rxn11511_c: rxn11511 | H2O + Fructoselysine 6-phosphate ⇌ L-Lysine + D-glucose-6-phosphate | cytosol | 3.5.-.- | - | -
dna_rxn: DNA replication | dATP + 0.5 dCTP + TTP + 0.5 dGTP + 4 ATP + H2O → DNA replication + 4 ADP + 4 Phosphate + PPi | cytosol | - | - | -
rxn35670_c: Utp-Monosaccharide-1-Phosphate Uridylyltransferase | UTP + N-Acetyl-D-glucosamine1-phosphate ⇌ UDP-N-acetyl-D-mannosamine + PPi | cytosol | 2.7.7.64 | - | -
rxn15065_c: UTP:D-fructose-6-phosphate 1-phosphotransferase | UTP + 6-O-phosphonato-beta-D-fructofuranose ⇌ UDP + H+ + 1,6-di-O-phosphonato-beta-D-fructofuranose | cytosol | 2.7.1.11 | - | -
rna_rxn: RNA transcription | 0.5 CTP + 0.5 UTP + 2 ATP + 0.5 GTP + H2O → RNA transcription + 2 ADP + 2 Phosphate + PPi | cytosol | - | - | -
peptidoglycan_rxn: Peptidoglycan synthesis | Undecaprenyl-diphospho-N-acetylmuramoyl-(N-acetylglucosamine)-L-alanyl-gamma-D-glutamyl-L-lysyl-D-alanyl-D-alanine + Undecaprenyl-diphospho-N-acetylmuramoyl--N-acetylglucosamine-L-ala-D-glu-meso-2-6-diaminopimeloyl-D-ala-D-ala + 4 ATP + H2O → generic peptidoglycan (mass) + Bactoprenyl diphosphate + 0.5 D-Alanine + 4 ADP + 4 Phosphate | cytosol | - | - | -
rxn00339_c: L-Aspartate:ammonia ligase (ADP-forming) | ATP + NH3 + L-Aspartate → L-Asparagine + ADP + Phosphate + H+ | cytosol | 6.3.1.4 | - | -
rxn05028_c: (E)-Octaprenyl-Diphosphate:Isopentenyl-Diphosphate Octaprenyltranstransferase | Isopentenyldiphosphate + Farnesylfarnesylgeraniol → Solanesyl diphosphate + PPi + H+ | cytosol | 2.5.1.-, 2.5.1.84, 2.5.1.85 | - | -
rxn38904_c: OPPSYN-RXN | Solanesyl diphosphate + Isopentenyldiphosphate → (2E,6E,10E,14E,18E,22E,26E,30E,34E)-3,7,11,15,19,23,27,31,35,39-decamethyltetraconta-2,6,10,14,18,22,26,30,34,38-decaen-1-yl diphosphate + PPi + H+ | cytosol | 2.5.1.- | - | -
rxn30322_c: undecaprenyl-diphosphate synthase | Isopentenyldiphosphate + (2E,6E,10E,14E,18E,22E,26E,30E,34E)-3,7,11,15,19,23,27,31,35,39-decamethyltetraconta-2,6,10,14,18,22,26,30,34,38-decaen-1-yl diphosphate → PPi + H+ + Bactoprenyl diphosphate | cytosol | - | - | -